One subsystem of D2R05 (sirno/niche_expansion_data), a genome-scale metabolic model of an organism or community that the file does not name: 14 reactions and 17 genes.
The model file names no subsystems; reactions are grouped by the subsystem or pathway that their identifiers have in BiGG, VMH, KEGG or MetaCyc, so a group may be only a fragment of its pathway.

1. Phosphoribosylpyrophosphate synthetase, EC 2.7.6.1
   ATP + Alpha-D-Ribose 5-phosphate <=> AMP + H+ + 5-Phospho-alpha-D-ribose 1-diphosphate  (cytosol)
   Genes: SEED_fig_6666666_289148_peg_3465

2. ATP phosphoribosyltransferase, EC 2.4.2.17
   ATP + 5-Phospho-alpha-D-ribose 1-diphosphate => Diphosphate + 1-(5-Phosphoribosyl)-ATP  (cytosol)
   Genes: SEED_fig_6666666_289148_peg_707

3. Phosphoribosyl-ATP pyrophosphatase, EC 3.6.1.31
   H2O + 1-(5-Phosphoribosyl)-ATP => H+ + Diphosphate + 1-(5-Phosphoribosyl)-AMP  (cytosol)
   Genes: SEED_fig_6666666_289148_peg_714

4. Phosphoribosyl-AMP cyclohydrolase, EC 3.5.4.19
   H2O + 1-(5-Phosphoribosyl)-AMP => 1-(5-Phosphoribosyl)-5-[(5-phosphoribosylamino)methylideneamino]imidazole-4-carboxamide  (cytosol)
   Genes: SEED_fig_6666666_289148_peg_714

5. 1-(5-phosphoribosyl)-5-[(5-phosphoribosylamino)methylideneamino)imidazole-4-carboxamide isomerase, EC 5.3.1.16
   1-(5-Phosphoribosyl)-5-[(5-phosphoribosylamino)methylideneamino]imidazole-4-carboxamide <=> 5-[(5-phospho-1-deoxyribulos-1-ylamino)methylideneamino]-1-(5-phosphoribosyl)imidazole-4-carboxamide  (cytosol)
   Genes: SEED_fig_6666666_289148_peg_712

6. Imidazole-glycerol-3-phosphate synthase, EC 4.1.3.-
   L-Glutamine + 5-[(5-phospho-1-deoxyribulos-1-ylamino)methylideneamino]-1-(5-phosphoribosyl)imidazole-4-carboxamide => 5-Amino-1-(5-Phospho-D-ribosyl)imidazole-4-carboxamide + D-erythro-1-(Imidazol-4-yl)glycerol 3-phosphate + L-Glutamate + H+  (cytosol)
   Genes: SEED_fig_6666666_289148_peg_713 or (SEED_fig_6666666_289148_peg_711 and SEED_fig_6666666_289148_peg_713)

7. Imidazoleglycerol-phosphate dehydratase, EC 4.2.1.19
   D-erythro-1-(Imidazol-4-yl)glycerol 3-phosphate => H2O + 3-(Imidazol-4-yl)-2-oxopropyl phosphate  (cytosol)
   Genes: SEED_fig_6666666_289148_peg_710

8. Histidinol-phosphate transaminase, EC 2.6.1.9
   L-Glutamate + 3-(Imidazol-4-yl)-2-oxopropyl phosphate => 2-Oxoglutarate + L-Histidinol phosphate  (cytosol)
   Genes: SEED_fig_6666666_289148_peg_2274 or SEED_fig_6666666_289148_peg_2275 or SEED_fig_6666666_289148_peg_709

9. Histidinol-phosphatase, EC 3.1.3.15
   H2O + L-Histidinol phosphate => L-Histidinol + Phosphate  (cytosol)
   Genes: SEED_fig_6666666_289148_peg_710

10. Histidinol dehydrogenase, EC 1.1.1.23
   H2O + L-Histidinol + 2 NAD+ => 3 H+ + L-Histidine + 2 NADH  (cytosol)
   Genes: SEED_fig_6666666_289148_peg_4177 or SEED_fig_6666666_289148_peg_708

11. Histidase r, EC 4.3.1.3
   L-Histidine => Ammonium + Urocanate  (cytosol)
   Genes: SEED_fig_6666666_289148_peg_3930

12. Urocanase, EC 4.2.1.49
   H2O + Urocanate => 4-Imidazolone-5-propanoate  (cytosol)
   Genes: SEED_fig_6666666_289148_peg_3929

13. Imidazolonepropionase, EC 3.5.2.7
   H2O + 4-Imidazolone-5-propanoate => H+ + N-Formimidoyl-L-glutamate  (cytosol)
   Genes: SEED_fig_6666666_289148_peg_1127 or SEED_fig_6666666_289148_peg_3927

14. Formimidoylglutamase, EC 3.5.3.8
   H+ + H2O + N-Formimidoyl-L-glutamate => L-Glutamate + Formamide  (cytosol)
   Genes: SEED_fig_6666666_289148_peg_3926

Genes: SEED_fig_6666666_289148_peg_707, SEED_fig_6666666_289148_peg_3926, SEED_fig_6666666_289148_peg_3930, SEED_fig_6666666_289148_peg_4177, SEED_fig_6666666_289148_peg_708, SEED_fig_6666666_289148_peg_710, SEED_fig_6666666_289148_peg_2274, SEED_fig_6666666_289148_peg_2275, SEED_fig_6666666_289148_peg_709, SEED_fig_6666666_289148_peg_713, SEED_fig_6666666_289148_peg_711, SEED_fig_6666666_289148_peg_1127, SEED_fig_6666666_289148_peg_3927, SEED_fig_6666666_289148_peg_714, SEED_fig_6666666_289148_peg_712, SEED_fig_6666666_289148_peg_3465, SEED_fig_6666666_289148_peg_3929

Subsystem: Histidine metabolism